Nucleotide interconversion in Bacteroides ovatus CL03T12C18
Subsystem of AGORA2 Bacteroides ovatus CL03T12C18, a genome-scale metabolic model of Bacteroides ovatus CL03T12C18, version 2.01. It holds 69 reactions and 58 genes.

- 2,3-cyclic UMP(1-) + H2O => 3-UMP(2-) + H+ in the cytosol. 2,3-Cyclic UMP 3-nucleotidohydrolase (EC 3.1.4.16), encoded by HMPREF1070_RS04535 or WP_004326854.1.
- 2,3-Cyclic CMP + H2O => 3-cmp + H+ in the cytosol. 2,3-Cyclic CMP 3-nucleotidohydrolase (EC 3.1.4.16), encoded by WP_004326854.1 or HMPREF1070_RS04535.
- 2,3-Cyclic AMP + H2O => 3-AMP(2-) + H+ in the cytosol. 2,3-Cyclic AMP 3-nucleotidohydrolase (EC 3.1.4.16), encoded by HMPREF1070_RS04535 or WP_004326854.1.
- 2,3-Cyclic GMP + H2O => 3-GMP + H+ in the cytosol. 2,3-Cyclic GMP 3-nucleotidohydrolase (EC 3.1.4.16), encoded by HMPREF1070_RS04535 or WP_004326854.1.
- AMP + ATP <=> 2 ADP in the cytosol. Adenylate Kinase (EC 2.7.4.3), encoded by 997886.3.1954_17.peg.
- AMP + GTP <=> ADP + GDP in the cytosol. Adentylate Kinase (GTP) (EC 2.7.4.10, 2.7.4.4), encoded by 997886.3.1954_17.peg.
- ATP => 3,5-cyclic AMP(1-) + Diphosphate in the cytosol. Adenylate Cyclase (EC 4.6.1.1), encoded by HMPREF1070_RS13845 or HMPREF1070_RS13845.
- ADPribose + H2O => AMP + 2 H+ + alpha-D-Ribose 5-phosphate in the cytosol. ADPribose Diphosphatase (EC 3.6.1.13), encoded by HMPREF1070_RS02685 or WP_004323785.1 or HMPREF1070_RS26005.
- L-aspartate + GTP + IMP => N6-(1,2-Dicarboxyethyl)-AMP + GDP + 2 H+ + phosphate in the cytosol. Adenylosuccinate Synthase (EC 6.3.4.4), encoded by 997886.3.5096.peg.
- AMP + H2O => Adenine + alpha-D-Ribose 5-phosphate in the cytosol. AMP nucleosidase (EC 3.2.2.4), encoded by WP_004303046.1 or HMPREF1070_RS10915.
- Adenosine + phosphate <=> Adenine + alpha-D-Ribose 1-phosphate in the cytosol. Purine-Nucleoside Phosphorylase (Adenosine) (EC 2.4.2.1), encoded by (HMPREF1070_RS15920 or HMPREF1070_RS01860) or WP_004327187.1.
- phosphate + xanthosine <=> alpha-D-Ribose 1-phosphate + Xanthine in the cytosol. Purine-Nucleoside Phosphorylase (Xanthosine) (EC 2.4.2.-, 2.4.2.1), encoded by (HMPREF1070_RS15920 or HMPREF1070_RS01860) or WP_004327187.1.
- H2O + adenosine 3,5-bismonophosphate(4-) => AMP + phosphate in the cytosol. 3, 5-Bisphosphate Nucleotidase (EC 3.1.3.7, 3.1.3.97), encoded by HMPREF1070_RS04945.
- ATP + Cytidine => ADP + CMP + H+ in the cytosol. ATPcytidine 5-Phosphotransferase (EC 2.7.1.213, 2.7.1.48), encoded by (HMPREF1070_RS02285 or HMPREF1070_RS14475 or WP_032848574.1) or HMPREF1070_RS13530.
- Cytidine + GTP => CMP + GDP + H+ in the cytosol. cytidine kinase (GTP) (EC 2.7.1.213, 2.7.1.48), encoded by (WP_032848574.1 or HMPREF1070_RS14475 or HMPREF1070_RS02285) or HMPREF1070_RS13530.
- ATP + CMP <=> ADP + CDP in the cytosol. Cytidylate Kinase (CMP) (EC 2.7.4.14, 2.7.4.25), encoded by HMPREF1070_RS00795 or HMPREF1070_RS08995 or WP_004327307.1 or Bovatus_RS10455 [WP_004299434.1].
- AMP + CTP <=> ADP + CDP in the cytosol. adenylate kinase (CTP), encoded by 997886.3.1954_17.peg.
- ATP + CDP <=> ADP + CTP in the cytosol. Nucleoside-Diphosphate Kinase (ATP:CDP) (EC 2.7.4.6), encoded by HMPREF1070_RS19680 or WP_004305483.1.
- CTP + Reduced thioredoxin => dCTP + H2O + Oxidized thioredoxin in the cytosol. ribonucleoside-triphosphate reductase (CTP) (EC 1.17.4.2), encoded by (HMPREF1070_RS09900 or HMPREF1070_RS05715) or WP_004326674.1.
- AMP + dCTP <=> ADP + dCDP in the cytosol. adenylate kinase (dCTP), encoded by 997886.3.1954_17.peg.
- ATP + dCMP <=> ADP + dCDP in the cytosol. Cytidylate Kinase (dCMP) (EC 2.7.4.13, 2.7.4.14, 2.7.4.25), encoded by HMPREF1070_RS00795 or HMPREF1070_RS08995 or WP_004327307.1 or Bovatus_RS10455 [WP_004299434.1].
- ATP + dCDP <=> ADP + dCTP in the cytosol. Nucleoside-Diphosphate Kinase (ATP:dCDP) (EC 2.7.4.6), encoded by HMPREF1070_RS19680 or WP_004305483.1.
- ATP + dGMP <=> ADP + dGDP in the cytosol. Deoxyguanylate Kinase (dGMP:ATP) (EC 2.7.4.12, 2.7.4.13, 2.7.4.8), encoded by (HMPREF1070_RS09975 or gmk [WP_004296800.1]) or thiL [WP_004298938.1] or (HMPREF1070_RS09975 or gmk [WP_004296800.1]).
- AMP + dGTP <=> ADP + dGDP in the cytosol. adenylate kinase (dGTP), encoded by 997886.3.1954_17.peg.
- ATP + dGDP <=> ADP + dGTP in the cytosol. Nucleoside-Diphosphate Kinase (ATP:dGDP) (EC 2.7.4.6), encoded by HMPREF1070_RS19680 or WP_004305483.1.
- dGTP + H2O => Deoxyguanosine + triphosphate(5-) in the cytosol. Nucleoside triphosphate tripolyhydrolase (EC 3.1.5.1), encoded by HMPREF1070_RS22000.
- AMP + triphosphate(5-) <=> ADP + Diphosphate in the cytosol. adenylate kinase (Inorganic triphosphate) (EC 2.7.4.3), encoded by WP_004325026.1 or HMPREF1070_RS17290.
- ATP + Deoxyuridine => ADP + dUMP + H+ in the cytosol. Deoxyuridine Kinase (ATP:Deoxyuridine) (EC 2.7.1.145, 2.7.1.21), encoded by (HMPREF1070_RS08115 or Bovatus_RS11385 [WP_004299175.1]) or cysC [WP_004297522.1].
- dUMP + 5,10-Methylenetetrahydrofolate => 7,8-Dihydrofolate + dTMP in the cytosol. Thymidylate Synthase (EC 2.1.1.45), encoded by 997886.3.3469_20.peg or 997886.3.3617_20.peg or 997886.3.4540_20.peg.
- ATP + dTMP => ADP + dTDP in the cytosol. DTMP Kinase (EC 2.7.4.12, 2.7.4.13, 2.7.4.9), encoded by thiL [WP_004298938.1].
- AMP + dTTP <=> ADP + dTDP in the cytosol. adenylate kinase (dTTP), encoded by 997886.3.1954_17.peg.
- ATP + dTDP <=> ADP + dTTP in the cytosol. Nucleoside-Diphosphate Kinase (ATP:dTDP) (EC 2.7.4.6), encoded by HMPREF1070_RS19680 or WP_004305483.1.
- ATP + dUMP <=> ADP + dUDP in the cytosol. ATP:dUMP Phosphotransferase (EC 3.2.1.18), encoded by HMPREF1070_RS09975 or gmk [WP_004296800.1].
- AMP + dUTP <=> ADP + dUDP in the cytosol. adenylate kinase (dUTP), encoded by 997886.3.1954_17.peg.
- ATP + dUDP <=> ADP + dUTP in the cytosol. Nucleoside-Diphosphate Kinase (ATP:dUDP) (EC 2.7.4.6), encoded by HMPREF1070_RS19680 or WP_004305483.1.
- Deoxyuridine + phosphate <=> 2-Deoxy-D-ribose 1-phosphate + uracil in the cytosol. Deoxyuridine Phosphorylase (EC 2.4.2.1, 2.4.2.2, 2.4.2.3, 2.4.2.4), encoded by (HMPREF1070_RS15920 or HMPREF1070_RS01860) or WP_004327187.1.
- 2 GTP + H+ <=> Bis(5-guanosyl) tetraphosphate/GppppG + Diphosphate in the cytosol. GTP:GTP guanylyltransferase, encoded by WP_004325006.1.
- H2O + IMP + NAD+ => H+ + NADH + Xanthosine 5-phosphate in the cytosol. IMP Dehydrogenase (EC 1.1.1.205), encoded by 997886.3.1843_19.peg or 997886.3.4096_19.peg.
- ATP + L-glutamine + H2O + Xanthosine 5-phosphate => AMP + L-glutamate + GMP + 2 H+ + Diphosphate in the cytosol. GMP Synthase (EC 6.3.5.2), encoded by 997886.3.1370_17.peg.
- ATP + GMP <=> ADP + GDP in the cytosol. Guanylate Kinase (GMP:ATP) (EC 2.7.4.8), encoded by (gmk [WP_004296800.1] or HMPREF1070_RS09975) or (gmk [WP_004296800.1] or HMPREF1070_RS09975).
- dATP + GMP <=> dADP + GDP in the cytosol. guanylate kinase (GMPdATP) (EC 2.7.4.8), encoded by HMPREF1070_RS09975 or gmk [WP_004296800.1].
- AMP + dATP <=> ADP + dADP in the cytosol. adenylate kinase (dATP), encoded by 997886.3.1954_17.peg.
- ATP + dADP <=> ADP + dATP in the cytosol. Nucleoside-Diphosphate Kinase (ATP:dADP) (EC 2.7.4.6), encoded by HMPREF1070_RS19680 or WP_004305483.1.
- ATP + dAMP(2-) <=> ADP + dADP in the cytosol. ATP:AMP Phosphotransferase Ec:2.7.4.11, encoded by HMPREF1070_RS17290 or WP_004325026.1.
- GMP + H2O => Guanosine + phosphate in the cytosol. 5-Nucleotidase (GMP) (EC 3.1.3.5), encoded by WP_004327148.1 or HMPREF1070_RS02105 or HMPREF1070_RS04535 or HMPREF1070_RS02110.
- Guanosine + H2O + H+ <=> Ammonium + xanthosine in the cytosol. Guanosine Aminohydrolase (EC 3.5.4.15), encoded by HMPREF1070_RS01275.
- H2O + Xanthosine 5-phosphate => phosphate + xanthosine in the cytosol. 5-Nucleotidase (XMP) (EC 3.1.3.5), encoded by HMPREF1070_RS04535 or HMPREF1070_RS02105 or WP_004327148.1 or HMPREF1070_RS02110.
- ATP + GDP <=> ADP + GTP in the cytosol. Nucleoside-Diphosphate Kinase (ATP:GDP) (EC 2.7.4.6), encoded by HMPREF1070_RS19680 or WP_004305483.1.
- ATP + dIDP <=> ADP + dITP(4-) in the cytosol. Nucleoside-Diphosphate Kinase (ATP:DIDP) (EC 2.7.4.6), encoded by WP_004305483.1.
- ATP + UDP <=> ADP + UTP in the cytosol. Nucleoside-Diphosphate Kinase (ATP:UDP) (EC 2.7.4.6), encoded by 997886.3.1454_16.peg.
- ATP + Ammonium + UTP => ADP + CTP + 2 H+ + phosphate in the cytosol. CTP Synthase (NH3) (EC 6.3.4.2), encoded by (HMPREF1070_RS12900 or WP_004291426.1) or (Bovatus_RS18915 [WP_004299848.1] or HMPREF1070_RS20560).
- Cytidine + UTP => CMP + H+ + UDP in the cytosol. UTPcytidine 5-phosphotransferase (EC 2.7.1.48), encoded by (HMPREF1070_RS02285 or HMPREF1070_RS14475 or WP_032848574.1) or HMPREF1070_RS13530.
- Reduced thioredoxin + UTP => dUTP + H2O + Oxidized thioredoxin in the cytosol. ribonucleoside-triphosphate reductase (UTP) (EC 1.17.4.2), encoded by (HMPREF1070_RS05715 or HMPREF1070_RS09900) or WP_004326674.1.
- AMP + UTP <=> ADP + UDP in the cytosol. Uridine triphosphate:AMP phosphotransferase (EC 2.7.4.10), encoded by 997886.3.1954_17.peg.
- ATP + Nucleoside phosphate <=> ADP + Nucleoside diphosphate in the cytosol. ATP:nucleoside-phosphate phosphotransferase, encoded by gmk [WP_004296800.1] or HMPREF1070_RS09975.
- dAMP(2-) + H2O => 2-deoxyadenosine + phosphate in the cytosol. 5-Nucleotidase (dAMP) (EC 3.1.3.5, 3.1.3.89), encoded by HMPREF1070_RS02110 or WP_004327148.1 or HMPREF1070_RS02105 or HMPREF1070_RS04535.
- AMP + H2O => Adenosine + phosphate in the cytosol. 5-Nucleotidase (AMP) (EC 3.1.3.5), encoded by HMPREF1070_RS02110 or HMPREF1070_RS04535 or HMPREF1070_RS02105 or WP_004327148.1.
- Adenosine + ATP => ADP + AMP + H+ in the cytosol. Adenosine Kinase (EC 2.7.1.20, 2.7.1.74), encoded by HMPREF1070_RS15760 or coaE [WP_004302065.1].
- dGMP + H2O => Deoxyguanosine + phosphate in the cytosol. 5-Nucleotidase (dGMP) (EC 3.1.3.5, 3.1.3.89), encoded by HMPREF1070_RS02110 or HMPREF1070_RS04535 or HMPREF1070_RS02105 or WP_004327148.1.
- H2O + Guanosine 3,5-bis(diphosphate) => GDP + Diphosphate in the cytosol. guanosine-3,5-bis(diphosphate) 3-diphosphatase (EC 3.1.7.2), encoded by HMPREF1070_RS19140.
- ATP + Reduced thioredoxin => dATP + H2O + Oxidized thioredoxin in the cytosol. ribonucleoside-triphosphate reductase (ATP) (EC 1.17.4.2), encoded by (HMPREF1070_RS05715 or HMPREF1070_RS09900) or WP_004326674.1.
- GTP + Reduced thioredoxin => dGTP + H2O + Oxidized thioredoxin in the cytosol. ribonucleoside-triphosphate reductase (GTP) (EC 1.17.4.2), encoded by (HMPREF1070_RS05715 or HMPREF1070_RS09900) or WP_004326674.1.
- ATP + H+ + sulfate => 5-adenylyl sulfate(2-) + Diphosphate in the cytosol. Sulfate Adenylyltransferase (EC 2.7.7.4), encoded by 997886.3.4606_10.peg or 997886.3.4607_9.peg.
- 5-adenylyl sulfate(2-) + ATP => ADP + H+ + Phosphoadenosine phosphosulfate in the cytosol. Adenylyl-Sulfate Kinase (EC 2.7.1.25), encoded by 997886.3.4605.peg.
- ATP + Thymidine => ADP + dTMP + H+ in the cytosol. Thymidine Kinase (ATP:Thymidine) (EC 2.7.1.145, 2.7.1.21), encoded by (Bovatus_RS11385 [WP_004299175.1] or HMPREF1070_RS08115) or cysC [WP_004297522.1].
- ATP + UMP <=> ADP + UDP in the cytosol. UMP Kinase (EC 2.7.4.14, 2.7.4.22, 2.7.4.4), encoded by (WP_004325026.1 or HMPREF1070_RS17290) or (HMPREF1070_RS09975 or gmk [WP_004296800.1]).
- H2O + Hypoxanthine + O2 => Hydrogen peroxide + Xanthine in the cytosol. Hypoxanthine:Oxygen Oxidoreductase (EC 1.17.3.2), encoded by WP_004326674.1.
- Cytidine + ITP(3-) => CMP + H+ + IDP(3-) in the cytosol. ITPcytidine 5-phosphotransferase (EC 2.7.4.14), encoded by (WP_004327307.1 or HMPREF1070_RS08995 or Bovatus_RS10455 [WP_004299434.1] or HMPREF1070_RS00795) or HMPREF1070_RS13530.
- ATP + IDP(3-) <=> ADP + ITP(3-) in the cytosol. Nucleoside-Diphosphate Kinase (ATP:IDP) (EC 2.7.4.6), encoded by HMPREF1070_RS19680 or WP_004305483.1.